One subsystem of AGORA 1.03 Rothia dentocariosa ATCC 17931, a genome-scale metabolic model of Rothia dentocariosa ATCC 17931: 11 reactions and 14 genes.

1. 3-deoxy-D-arabino-heptulosonate 7-phosphate synthetase, EC 2.5.1.54
   D-Erythrose 4-phosphate + Water + Phosphoenolpyruvate → 2-Dehydro-3-deoxy-D-arabino-heptonate 7-phosphate + hydrogenphosphate  (cytosol)
   Genes: unknown genes and g.3274.peg.127

2. 3-dehydroquinate synthase, EC 4.2.3.4
   2-Dehydro-3-deoxy-D-arabino-heptonate 7-phosphate → 3-Dehydroquinate + hydrogenphosphate  (cytosol)
   Genes: g.3274.peg.1672

3. 3-dehydroquinate dehydratase, irreversible, EC 4.2.1.10
   3-Dehydroquinate → 3-Dehydroshikimate + Water  (cytosol)
   Genes: g.3274.peg.1415

4. shikimate dehydrogenase, EC 1.1.1.25, 1.1.1.282
   3-Dehydroshikimate + proton + Nicotinamide adenine dinucleotide phosphate - reduced ⇌ Nicotinamide adenine dinucleotide phosphate + Shikimate  (cytosol)
   Genes: g.3274.peg.1681 or g.3274.peg.2075

5. shikimate kinase, EC 2.7.1.71
   ATP + Shikimate → ADP + proton + Shikimate 5-phosphate  (cytosol)
   Genes: 762948.3.peg.1385

6. 3-phosphoshikimate 1-carboxyvinyltransferase, EC 2.5.1.19
   Phosphoenolpyruvate + Shikimate 5-phosphate ⇌ 5-O-(1-Carboxyvinyl)-3-phosphoshikimate + hydrogenphosphate  (cytosol)
   Genes: 762948.3.peg.1143

7. chorismate synthase, EC 4.2.3.5
   5-O-(1-Carboxyvinyl)-3-phosphoshikimate → chorismate + hydrogenphosphate  (cytosol)
   Genes: 762948.3.peg.1383

8. chorismate mutase, EC 5.4.99.5
   chorismate → Prephenate  (cytosol)
   Genes: 762948.3.peg.1108

9. L-arogenate:2-oxoglutarate aminotransferase
   L-Arogenate + Oxaloacetate ⇌ L-aspartate(1-) + Prephenate  (cytosol)
   Genes: 762948.3.peg.244 or 762948.3.peg.842 or 762948.3.peg.985

10. prephenate dehydratase, EC 4.2.1.51, 4.2.1.91
   proton + Prephenate → carbon dioxide + Water + keto-phenylpyruvate  (cytosol)
   Genes: 762948.3.peg.360

11. Phenylalanine Transaminase, EC 2.6.1.1, 2.6.1.5, 2.6.1.57
   2-Oxoglutarate + L-phenylalanine ⇌ L-glutamate(1-) + keto-phenylpyruvate  (cytosol)
   Genes: 762948.4.peg.616

Genes: 762948.3.peg.1108, 762948.3.peg.1383, g.3274.peg.127, g.3274.peg.1672, g.3274.peg.1415, 762948.3.peg.244, 762948.3.peg.842, 762948.3.peg.985, 762948.4.peg.616, 762948.3.peg.360, 762948.3.peg.1143, g.3274.peg.1681, g.3274.peg.2075, 762948.3.peg.1385

Subsystem: Phenylalanine metabolism